The Consensus Genome-Scale Metabolic Model of Yeast (hongzhonglu/digital_cell_course): Pentose and glucuronate interconversions
Organism: Saccharomyces cerevisiae S288C
4 reactions and 1 gene.

1. endopolygalacturonase (r_0365), EC 3.2.1.15
   H2O + pectin => D-galacturonate  (extracellular)
   Genes: PGU1 [YJR153W]
   Evidence: PMID 10028181

2. L-arabinitol:NAD+ 4-oxidoreductase (L-xylulose-forming) (r_4489), EC 1.1.1.12
   L-arabinitol + NAD => H+ + NADH + L-xylulose  (cytoplasm)
   Note: added after the Biolog update (PR #149); rhea:16381;D-arabinose_C Source | MetaNetX ID curated (PR #220)

3. Xylitol:NADP+ 4-oxidoreductase (L-xylulose-forming) (r_4490), EC 1.1.1.10
   H+ + NADPH + L-xylulose <=> NADP(+) + xylitol  (cytoplasm)
   Note: added after the Biolog update (PR #149); rhea:17025;D-arabinose_C Source

4. D-arabinitol:NAT 4-oxidoreductase (r_4492), EC 1.1.1.11
   NAD + D-arabinitol => D-xylulose + H+ + NADH  (cytoplasm)
   Note: added after the Biolog update (PR #149); rhea:17921;D-arabinose_C Source